One subsystem of Path2Models BMID000000142568, a genome-scale metabolic model of Bacillus sp. JS: 2 reactions and 2 genes.
The model assigns no subsystems; reactions are grouped by the KEGG pathway of their KEGG reaction, so a group may be only a fragment of its pathway. Arrows are two-way because the pipeline did not curate directions.

- H2O + penicillin ⇌ penicilloic acid in the intracellular. Penicillin hydrolase (EC 3.5.2.6), encoded by MY9_0208.
- H(+) + deacetylcephalosporin C(1-) + acetate ⇌ cephalosporin C(1-) + H2O in the intracellular. Cephalosporin-C acetylhdrolase (EC 3.1.1.41), encoded by MY9_0327.

Subsystem: Penicillin and cephalosporin biosynthesis